One subsystem of Generated by homology with MetaCyc database (JunGeng/Microbiota-D3), a genome-scale metabolic model of an organism or community that the file does not name: 3 reactions and 4 genes.

1. acryloyl-CoA reductase, EC 1.3.1.95
   acryloyl-CoA + NADH + H+ => NAD+ + propanoyl-CoA  (system)
   Genes: WP_002564582.1

2. lactate CoA-transferase;(R)-lactate-CoA transferase, EC 2.8.3.1
   (R)-lactate + propanoyl-CoA <=> (R)-lactoyl-CoA + propanoate  (system)
   Genes: WP_002575424.1 or WP_002575445.1 or WP_002576086.1

3. propionate CoA-transferase;propanoate-CoA transferase, EC 2.8.3.1
   acetyl-CoA + propanoate <=> acetate + propanoyl-CoA  (system)
   Genes: WP_002575424.1 or WP_002575445.1 or WP_002576086.1

Genes: WP_002575424.1, WP_002575445.1, WP_002576086.1, WP_002564582.1

Subsystem: pyruvate fermentation to propanoate II (acrylate pathway)